Citrate cycle (TCA cycle) in Mycoplasma bovis (strain Hubei-1)
Subsystem of Path2Models BMID000000140617, a genome-scale metabolic model of Mycoplasma bovis (strain Hubei-1). It holds 14 reactions and 8 genes.
The model assigns no subsystems; reactions are grouped by the KEGG pathway of their KEGG reaction, so a group may be only a fragment of its pathway. Arrows are two-way because the pipeline did not curate directions.

1. (S)-malate:NAD+ oxidoreductase (MNXR3464_i), EC 1.1.1.299, 1.1.1.37, 1.1.1.38
   H(+) + NADH(2-) + oxaloacetate ⇌ NAD(+) + (S)-malate  (intracellular)
   Genes: MetaCyc_GHJX_551_MONOMER

2. (S)-malate hydro-lyase (fumarate-forming) (MNXR2338_i), EC 4.2.1.2
   H2O + fumarate(2-) ⇌ (S)-malate  (intracellular)

3. enzyme N6-(dihydrolipoyl)lysine:NAD+ oxidoreductase (MNXR60456_i), EC 1.8.1.4
   H(+) + NADH(2-) + Enzyme N6-(lipoyl)lysine ⇌ dihydrolipoylprotein + NAD(+)  (intracellular)
   Genes: MMB_0100 or MMB_0096 or MMB_0097 or MMB_0099

4. acetyl-CoA:enzyme N6-(dihydrolipoyl)lysine S-acetyltransferase (MNXR15075_i), EC 2.3.1.12
   dihydrolipoylprotein + acetyl-CoA(4-) ⇌ CoA + [Dihydrolipoyllysine-residue acetyltransferase] S-acetyldihydrolipoyllysine  (intracellular)
   Genes: MMB_0099 or MMB_0096 or MMB_0097 or MMB_0100

5. R03270 (MNXR59470_i), EC 1.2.4.1
   H(+) + [Dihydrolipoyllysine-residue acetyltransferase] S-acetyldihydrolipoyllysine + Thiamine diphosphate ⇌ 2-Hydroxyethyl-ThPP + Enzyme N6-(lipoyl)lysine  (intracellular)
   Genes: MMB_0096 or MMB_0097 or MMB_0099 or MMB_0100

6. pyruvate:thiamin diphosphate acetaldehydetransferase (decarboxylating) (MNXR59103_i), EC 1.2.4.1, 2.2.1.6, 4.1.1.1
   H(+) + H(+) + pyruvate + Thiamine diphosphate ⇌ CO(2) + 2-Hydroxyethyl-ThPP  (intracellular)
   Genes: MMB_0096 or MMB_0097 or MMB_0099 or MMB_0100 or MetaCyc_GHJX_101_MONOMER or MetaCyc_GHJX_102_MONOMER or MetaCyc_GHJX_104_MONOMER

7. pyruvate:ferredoxin 2-oxidoreductase (CoA-acetylating) (MNXR56605_i), EC 1.2.7.-, 1.2.7.1
   H(+) + CO(2) + reduced ferredoxin + acetyl-CoA(4-) ⇌ CoA + oxidized ferredoxin + pyruvate  (intracellular)
   Genes: MMB_0096 or MMB_0097 or MMB_0099 or MMB_0100

8. 2-oxoglutarate:ferredoxin oxidoreductase (decarboxylating) (MNXR3972_i), EC 1.2.7.3
   2 H(+) + CO(2) + 2 reduced ferredoxin + succinyl-CoA(5-) ⇌ CoA + 2 oxidized ferredoxin + 2-oxoglutarate  (intracellular)
   Genes: MMB_0100

9. R00621 (MNXR59171_i), EC 1.2.4.2
   2 H(+) + 2-oxoglutarate + Thiamine diphosphate ⇌ CO(2) + 3-Carboxy-1-hydroxypropyl-ThPP  (intracellular)
   Genes: MMB_0100

10. R03316 (MNXR59473_i), EC 1.2.4.2
   [Dihydrolipoyllysine-residue succinyltransferase] S-succinyldihydrolipoyllysine + Thiamine diphosphate ⇌ 3-Carboxy-1-hydroxypropyl-ThPP + Enzyme N6-(lipoyl)lysine  (intracellular)
   Genes: MMB_0100

11. oxalosuccinate carboxy-lyase (2-oxoglutarate-forming) (MNXR5404_i), EC 1.1.1.41, 1.1.1.42, 4.1.1.-
   H(+) + oxalatosuccinate(3-) ⇌ CO(2) + 2-oxoglutarate  (intracellular)

12. succinyl-CoA:enzyme N6-(dihydrolipoyl)lysine S-succinyltransferase (MNXR15076_i), EC 2.3.1.61
   dihydrolipoylprotein + succinyl-CoA(5-) ⇌ CoA + [Dihydrolipoyllysine-residue succinyltransferase] S-succinyldihydrolipoyllysine  (intracellular)
   Genes: MMB_0100

13. citrate hydro-lyase (cis-aconitate-forming) (MNXR443_i), EC 4.2.1.3, 4.2.1.4
   H2O + cis-aconitate(3-) ⇌ citrate  (intracellular)

14. acetyl-CoA:oxaloacetate C-acetyltransferase (thioester-hydrolysing) (MNXR1298_i), EC 2.3.3.1, 2.3.3.3, 4.1.3.7
   H2O + acetyl-CoA(4-) + oxaloacetate ⇌ H(+) + CoA + citrate  (intracellular)

Genes: MMB_0096, MMB_0097, MMB_0099, MMB_0100, MetaCyc_GHJX_101_MONOMER, MetaCyc_GHJX_102_MONOMER, MetaCyc_GHJX_104_MONOMER, MetaCyc_GHJX_551_MONOMER